coenzyme A biosynthesis I (prokaryotic) in an organism or community that the file does not name
Subsystem of ec042 (PaulineGHG/aucomana), a genome-scale metabolic model of an organism or community that the file does not name. It holds 4 reactions and 3 genes.

1. coenzyme A biosynthesis bifunctional protein [includes: phosphopantothenoylcysteine decarboxylase; phosphopantothenate-cysteine ligase] (P-PANTOCYSLIG-RXN)
   L-cysteine + CTP + (R)-4'-phosphopantothenate -> H+ + (R)-4'-phosphopantothenoyl-L-cysteine + diphosphate + CMP  (cytosol)
   Genes: EC042_3945

2. coenzyme A biosynthesis bifunctional protein [includes: phosphopantothenoylcysteine decarboxylase; phosphopantothenate-cysteine ligase] (P-PANTOCYSDECARB-RXN)
   H+ + (R)-4'-phosphopantothenoyl-L-cysteine -> 4'-phosphopantetheine + CO2  (cytosol)
   Genes: EC042_3945

3. phosphopantetheine adenylyltransferase (PANTEPADENYLYLTRAN-RXN)
   H+ + 4'-phosphopantetheine + ATP -> diphosphate + 3'-dephospho-CoA  (cytosol)
   Genes: EC042_3941

4. dephospho-CoA kinase (DEPHOSPHOCOAKIN-RXN)
   3'-dephospho-CoA + ATP -> coenzyme A + ADP + H+  (cytosol)
   Genes: EC042_0102